One subsystem of EMBL GEMs Mycobacterium houstonense type strain ATCC 49403, a genome-scale metabolic model of Mycobacterium houstonense type strain ATCC 49403: 3 reactions and 5 genes.
The model file names no subsystems; reactions are grouped by the subsystem or pathway that their identifiers have in BiGG, VMH, KEGG or MetaCyc, so a group may be only a fragment of its pathway.

- L-Alanine + H2O + NAD+ → H+ + NADH + Ammonium + Pyruvate in the cytosol. L-alanine dehydrogenase (EC 1.4.1.1), encoded by WP_066896622.1.
- Glyceraldehyde 3-phosphate + L-Glutamine + Alpha-D-Ribose 5-phosphate → L-Glutamate + H+ + 3 H2O + Phosphate + Pyridoxal 5'-phosphate in the cytosol. Pyridoxal-5-phosphate synthase, encoded by WP_066897053.1 and WP_066897606.1.
- N2-Acetyl-L-ornithine + L-Glutamate ⇌ N-Acetyl-L-glutamate + Ornithine in the cytosol. Ornithine transacetylase (EC 2.3.1.35), encoded by WP_066898167.1 or WP_066903706.1.

Genes: WP_066896622.1, WP_066898167.1, WP_066903706.1, WP_066897053.1, WP_066897606.1

Subsystem: Amino Acid Metabolism